Pathway: D-Amino acid metabolism - Azoarcus sp. CIB
KEGG pathway azi00470
Organism: Azoarcus sp. CIB (Prokaryotes > Bacteria > Betaproteobacteria > Azoarcus)
The steps and any description are KEGG's general ones. This genome's genes are matched to them by orthology.
Class: Metabolism > Metabolism of other amino acids

[Reactions]
* D-Ornithine <=> 5-Amino-2-oxopentanoic acid. D-Ornithine + 2-Oxo acid <=> 5-Amino-2-oxopentanoic acid + D-Amino acid (R02459, EC 2.6.1.21). Catalysed by D-alanine transaminase: AzCIB_0110.
* D-Arginine <=> 5-Guanidino-2-oxopentanoate. D-Arginine + 2-Oxo acid <=> 5-Guanidino-2-oxopentanoate + D-Amino acid (R02924, EC 2.6.1.21). Catalysed by D-alanine transaminase: AzCIB_0110.
* L-Alanine <=> D-Alanine (R00401, EC 5.1.1.1). Catalysed by alanine racemase: AzCIB_0317.
* D-Alanine <=> Pyruvate. D-Alanine + 2-Oxoglutarate <=> Pyruvate + D-Glutamate (R01148, EC 2.6.1.21). Catalysed by D-alanine transaminase: AzCIB_0110.
* D-Alanine => D-Alanyl-D-alanine. ATP + 2 D-Alanine <=> ADP + Orthophosphate + D-Alanyl-D-alanine (R01150, EC 6.3.2.4). Catalysed by D-alanine-D-alanine ligase: AzCIB_3784.
* D-Alanine <=> Pyruvate. D-Amino acid + Pyruvate <=> 2-Oxo acid + D-Alanine (R01344, EC 2.6.1.21). Catalysed by D-alanine transaminase: AzCIB_0110.
* D-Glutamine => D-Glutamate. D-Glutamine + H2O <=> D-Glutamate + Ammonia (R01579, EC 3.5.1.38). Catalysed by glutamin-(asparagin-)ase: AzCIB_3394.
* D-Glutamate => UDP-N-acetylmuramoyl-L-alanyl-D-glutamate. ATP + UDP-N-acetylmuramoyl-L-alanine + D-Glutamate <=> ADP + Orthophosphate + UDP-N-acetylmuramoyl-L-alanyl-D-glutamate (R02783, EC 6.3.2.9). Catalysed by UDP-N-acetylmuramoylalanine--D-glutamate ligase: AzCIB_3788.
* L-Glutamate <=> D-Glutamate (R00260, EC 5.1.1.3). Catalysed by glutamate racemase: AzCIB_3301.
* D-Phenylalanine => Phenylpyruvate. D-Phenylalanine + H2O + Quinone <=> Phenylpyruvate + Ammonia + Hydroquinone (R01374, EC 1.4.5.1). Catalysed by D-amino-acid dehydrogenase: AzCIB_0318, AzCIB_0762.
* D-Phenylalanine <=> Phenylpyruvate. D-Phenylalanine + 2-Oxoglutarate <=> Phenylpyruvate + D-Glutamate (R01582, EC 2.6.1.21). Catalysed by D-alanine transaminase: AzCIB_0110.
* LL-2,6-Diaminoheptanedioate <=> meso-2,6-Diaminoheptanedioate (R02735, EC 5.1.1.7). Catalysed by diaminopimelate epimerase: AzCIB_0469.
* meso-2,6-Diaminoheptanedioate => L-Lysine. meso-2,6-Diaminoheptanedioate <=> L-Lysine + CO2 (R00451, EC 4.1.1.20). Catalysed by diaminopimelate decarboxylase: AzCIB_3658, AzCIB_4171.
* D-Lysine => 6-Amino-2-oxohexanoate. D-Lysine + 2-Oxo acid <=> 6-Amino-2-oxohexanoate + D-Amino acid (R02851, EC 2.6.1.21). Catalysed by D-alanine transaminase: AzCIB_0110.
* D-Lysine <=> (2R,5S)-2,5-Diaminohexanoate (R02852, EC 5.4.3.3). Catalysed by beta-lysine 5,6-aminomutase alpha subunit: AzCIB_1068; beta-lysine 5,6-aminomutase beta subunit: AzCIB_1069.
